Fructose and mannose metabolism in Saccharomyces cerevisiae S288C
Subsystem of The Consensus Genome-Scale Metabolic Model of Yeast (hongzhonglu/digital_cell_course), a genome-scale metabolic model of Saccharomyces cerevisiae S288C. It holds 6 reactions and 7 genes.

reaction | equation | compartment | EC | gene rule | PMID
r_0448: fructose-2,6-bisphosphate 2-phosphatase | beta-D-fructose 2,6-bisphosphate + H2O -> D-fructose 6-phosphate + phosphate | cytoplasm | 3.1.3.46 | YLR345W or FBP26 [YJL155C] | -
r_0723: mannose-6-phosphate isomerase | D-mannose 6-phosphate <-> D-fructose 6-phosphate | cytoplasm | 5.3.1.8 | PMI40 [YER003C] | -
r_0722: mannose-1-phosphate guanylyltransferase | D-mannose 1-phosphate + GTP + H+ -> diphosphate + GDP-alpha-D-mannose | cytoplasm | 2.7.7.13 | PSA1 [YDL055C] | -
r_0902: phosphomannomutase | D-mannose 1-phosphate <-> D-mannose 6-phosphate | cytoplasm | 5.4.2.8 | SEC53 [YFL045C] | -
r_1797: fructose-1-phosphate kinase | ATP + D-fructose 1-phosphate -> ADP + D-fructose 1,6-bisphosphate + H+ | cytoplasm | - | - | -
r_4748: D-glyceraldehyde kinase | ATP + D-glyceraldehyde -> ADP + glyceraldehyde 3-phosphate + H+ | cytoplasm | 2.7.1.28 | DAK1 [YML070W] or DAK2 [YFL053W] | -